Reactions with no subsystem in Nitrospira defluvii (part 2 of 2)
Subsystem of KBase model GCF_000196815.1, a genome-scale metabolic model of Nitrospira defluvii. It holds 209 reactions and 189 genes.

- NADPH + H+ + 10-methyl-3-oxo-dodecanoyl-ACP ⇌ NADP + 10-methyl-3-hydroxy-dodecanoyl-ACP in the cytosol. 10-methyl-3-oxo-dodecanoyl-ACP:NADP+ oxidoreductase (EC 1.1.1.0), encoded by NIDE_RS08745 and NIDE_RS11335 and NIDE_RS00235 and NIDE_RS03655 and NIDE_RS14180 and NIDE_RS02065.
- 10-methyl-3-hydroxy-dodecanoyl-ACP → H2O + 10-methyl-trans-dodec-2-enoyl-ACP in the cytosol. 10-methyl-3-hydroxy-dodecanoyl-ACP hydro-lyase (EC 4.2.1.0), no gene assigned.
- NADH + H+ + 10-methyl-trans-dodec-2-enoyl-ACP → NAD + 10-methyl-dodecanoyl-ACP in the cytosol. 10-methyl-trans-dodec-2-enoyl-ACP:NAD+ oxidoreductase (A-specific) (EC 1.3.1.0), encoded by NIDE_RS07375.
- Malonyl-acyl-carrierprotein- + 10-methyl-dodecanoyl-ACP → CO2 + ACP + 12-methyl-3-oxo-tetra-decanoyl-ACP in the cytosol. 10-methyl-dodecanoyl-ACP:malonyl-[acyl-carrier-protein] C-acyltransferase (decarboxylating) (EC 2.3.1.0), encoded by NIDE_RS03665 and NIDE_RS03925 and NIDE_RS02710 and NIDE_RS03645 and NIDE_RS12125.
- NADPH + H+ + 12-methyl-3-oxo-tetra-decanoyl-ACP ⇌ NADP + 12-methyl-3-hydroxy-tetra-decanoyl-ACP in the cytosol. 12-methyl-3-oxo-tetra-decanoyl-ACP:NADP+ oxidoreductase (EC 1.1.1.0), encoded by NIDE_RS11335 and NIDE_RS00235 and NIDE_RS03655 and NIDE_RS08745 and NIDE_RS14180 and NIDE_RS02065.
- 12-methyl-3-hydroxy-tetra-decanoyl-ACP → H2O + 12-methyl-trans-tetra-dec-2-enoyl-ACP in the cytosol. 12-methyl-3-hydroxy-tetra-decanoyl-ACP hydro-lyase (EC 4.2.1.0), no gene assigned.
- NADH + H+ + 12-methyl-trans-tetra-dec-2-enoyl-ACP → NAD + 12-methyl-tetra-decanoyl-ACP in the cytosol. 12-methyl-trans-tetra-dec-2-enoyl-ACP:NAD+ oxidoreductase (A-specific) (EC 1.3.1.0), encoded by NIDE_RS07375.
- Malonyl-acyl-carrierprotein- + 12-methyl-tetra-decanoyl-ACP → CO2 + ACP + 14-methyl-3-oxo-hexa-decanoyl-ACP in the cytosol. 12-methyl-tetra-decanoyl-ACP:malonyl-[acyl-carrier-protein] C-acyltransferase (decarboxylating) (EC 2.3.1.0), encoded by NIDE_RS03665 and NIDE_RS03925 and NIDE_RS02710 and NIDE_RS03645 and NIDE_RS12125.
- NADPH + H+ + 14-methyl-3-oxo-hexa-decanoyl-ACP ⇌ NADP + 14-methyl-3-hydroxy-hexa-decanoyl-ACP in the cytosol. 14-methyl-3-oxo-hexa-decanoyl-ACP:NADP+ oxidoreductase (EC 1.1.1.0), encoded by NIDE_RS08745 and NIDE_RS11335 and NIDE_RS03655 and NIDE_RS00235 and NIDE_RS14180 and NIDE_RS02065.
- 14-methyl-3-hydroxy-hexa-decanoyl-ACP → H2O + 14-methyl-trans-hexa-dec-2-enoyl-ACP in the cytosol. 14-methyl-3-hydroxy-hexa-decanoyl-ACP hydro-lyase (EC 4.2.1.0), no gene assigned.
- NADH + H+ + 14-methyl-trans-hexa-dec-2-enoyl-ACP → NAD + 14-methyl-hexa-decanoyl-ACP in the cytosol. 14-methyl-trans-hexa-dec-2-enoyl-ACP:NAD+ oxidoreductase (A-specific) (EC 1.3.1.0), encoded by NIDE_RS07375.
- 24 UDP-N-acetylglucosamine + Anteisoheptadecanoyllipoteichoic acid (n=24), linked, unsubstituted ⇌ 24 UDP + Anteisoheptadecanoyllipoteichoic acid (n=24), linked, N-acetyl-D-glucosamine in the cytosol. anteisoheptadecanoyl-lipoteichoic acid synthesis (n=24), linked, N-acetylglucosamine substituted (EC 2.7.8.-), encoded by NIDE_RS15645 and NIDE_RS20650.
- Citrate ⇌ Isocitrate in the cytosol. citrate hydroxymutase (EC 4.2.1.3), encoded by NIDE_RS03845.
- H2O + Cyanate → Carbamate in the cytosol. carbamate hydro-lyase (EC 4.2.1.104), encoded by NIDE_RS06325.
- → DNA replication in the cytosol. DNA replication, encoded by NIDE_RS03955 and NIDE_RS12750 and NIDE_RS01285 and NIDE_RS20390 and NIDE_RS04545 and NIDE_RS20770 and NIDE_RS00020 and NIDE_RS00010 and NIDE_RS00015 and NIDE_RS06575 and NIDE_RS06340 and NIDE_RS04700 and NIDE_RS01090 and NIDE_RS03625 and NIDE_RS11845 and NIDE_RS09300 and NIDE_RS00005.
- H2O + gly-asp-L ⇌ Glycine + L-Aspartate in the cytosol. aminopeptidase (EC 3.4.13.18), encoded by NIDE_RS06175 or NIDE_RS01125 or NIDE_RS01170 or NIDE_RS01615 or NIDE_RS19715 or NIDE_RS19715.
- H2O + Gly-Phe ⇌ Glycine + L-Phenylalanine in the cytosol. Gly-Phe aminopeptidase (EC 3.4.11.2), encoded by NIDE_RS06175 or NIDE_RS01125 or NIDE_RS01170 or NIDE_RS01615 or NIDE_RS19715 or NIDE_RS19715.
- H2O + L-alanylglycine ⇌ Glycine + L-Alanine in the cytosol. aminopeptidase (EC 3.4.13.18), encoded by NIDE_RS06175 or NIDE_RS01125 or NIDE_RS01170 or NIDE_RS01615 or NIDE_RS19715 or NIDE_RS19715.
- H2O + Gly-Tyr ⇌ Glycine + L-Tyrosine in the cytosol. Gly-Try aminopeptidase (EC 3.4.11.2), encoded by NIDE_RS06175 or NIDE_RS01125 or NIDE_RS01170 or NIDE_RS01615 or NIDE_RS19715 or NIDE_RS19715.
- H2O + Gly-Gln ⇌ Glycine + L-Glutamine in the cytosol. aminopeptidase (EC 3.4.13.18), encoded by NIDE_RS06175 or NIDE_RS01125 or NIDE_RS01170 or NIDE_RS01615 or NIDE_RS19715 or NIDE_RS19715.
- H2O + Gly-Cys ⇌ Glycine + L-Cysteine in the cytosol. Gly-Cys aminopeptidase (EC 3.4.11.2), encoded by NIDE_RS06175 or NIDE_RS01125 or NIDE_RS01170 or NIDE_RS01615 or NIDE_RS19715 or NIDE_RS19715.
- H2O + gly-glu-L ⇌ L-Glutamate + Glycine in the cytosol. methionyl aminopeptidase, encoded by NIDE_RS06175 or NIDE_RS01125 or NIDE_RS01170 or NIDE_RS01615 or NIDE_RS19715 or NIDE_RS19715.
- ATP + L-Glutamate + 10-Formyltetrahydrofolate → ADP + Phosphate + H+ + 10-Formyl-THF-L-glutamate in the cytosol. 10-Formyltetrahydrofolate:L-glutamate ligase (ADP-forming) (EC 6.3.2.12, 6.3.2.17), encoded by NIDE_RS07275.
- H2O + ala-L-glu-L ⇌ L-Glutamate + L-Alanine in the cytosol. methionyl aminopeptidase, encoded by NIDE_RS06175 or NIDE_RS01125 or NIDE_RS01170 or NIDE_RS01615 or NIDE_RS19715 or NIDE_RS19715.
- 2-Oxoglutarate + 4-Hydroxy-L-glutamate ⇌ L-Glutamate + 4-Hydroxy-2-oxoglutarate in the cytosol. 4-Hydroxy-L-glutamate:2-oxoglutarate aminotransferase (EC 2.6.1.23), encoded by NIDE_RS18775 and NIDE_RS19860 and NIDE_RS10670 and NIDE_RS11785.
- H2O + ala-L-Thr-L ⇌ L-Alanine + L-Threonine in the cytosol. methionyl aminopeptidase, encoded by NIDE_RS06175 or NIDE_RS01125 or NIDE_RS01170 or NIDE_RS01615 or NIDE_RS19715 or NIDE_RS19715.
- H2O + Ala-Gln ⇌ L-Alanine + L-Glutamine in the cytosol. aminopeptidase (EC 3.4.13.18), encoded by NIDE_RS06175 or NIDE_RS01125 or NIDE_RS01170 or NIDE_RS01615 or NIDE_RS19715 or NIDE_RS19715.
- H2O + ala-L-asp-L ⇌ L-Alanine + L-Aspartate in the cytosol. aminopeptidase (EC 3.4.13.18), encoded by NIDE_RS06175 or NIDE_RS01125 or NIDE_RS01170 or NIDE_RS01615 or NIDE_RS19715 or NIDE_RS19715.
- H2O + Ala-His ⇌ L-Alanine + L-Histidine in the cytosol. aminopeptidase (EC 3.4.13.18), encoded by NIDE_RS06175 or NIDE_RS01125 or NIDE_RS01170 or NIDE_RS01615 or NIDE_RS19715 or NIDE_RS19715.
- H2O + H+ + met-L-ala-L ⇌ L-Alanine + L-Methionine in the cytosol. methionyl aminopeptidase, encoded by NIDE_RS06175 or NIDE_RS01125 or NIDE_RS01170 or NIDE_RS01615 or NIDE_RS19715 or NIDE_RS19715.
- H2O + Gly-Met ⇌ Glycine + L-Methionine in the cytosol. aminopeptidase (EC 3.4.13.18), encoded by NIDE_RS06175 or NIDE_RS01125 or NIDE_RS01170 or NIDE_RS01615 or NIDE_RS19715 or NIDE_RS19715.
- H2O + Gly-Leu ⇌ Glycine + L-Leucine in the cytosol. Gly-Leu aminopeptidase (EC 3.4.11.2), encoded by NIDE_RS06175 or NIDE_RS01125 or NIDE_RS01170 or NIDE_RS01615 or NIDE_RS19715 or NIDE_RS19715.
- H2O + gly-asn-L ⇌ Glycine + L-Asparagine in the cytosol. methionyl aminopeptidase, encoded by NIDE_RS06175 or NIDE_RS01125 or NIDE_RS01170 or NIDE_RS01615 or NIDE_RS19715 or NIDE_RS19715.
- NAD + TTP ⇌ NADP + H+ + dTDP in the cytosol. NAD kinase (dTTP) (EC 2.7.1.23), encoded by NIDE_RS11255.
- 24 UDP-N-acetylglucosamine + Palmitoyllipoteichoic acid (n=24), linked, unsubstituted ⇌ 24 UDP + Palmitoyllipoteichoic acid (n=24), linked, N-acetyl-D-glucosamine in the cytosol. palmitoyl-lipoteichoic acid synthesis (n=24), linked, N-acetylglucosamine substituted (EC 2.7.8.-), encoded by NIDE_RS15645 and NIDE_RS20650.
- H2O + gly-pro-L → Glycine + L-Proline in the cytosol. methionyl aminopeptidase, encoded by NIDE_RS06175 or NIDE_RS01125 or NIDE_RS01170 or NIDE_RS01615 or NIDE_RS19715 or NIDE_RS19715.
- O2 + 2 2-Methylbutyryl-CoA → 2 H2O + 2 Tiglyl-CoA in the cytosol. (S)-2-methylbutanoyl-CoA:oxygen 2,3-oxidoreductase (EC 1.3.99.2), encoded by NIDE_RS14345 or NIDE_RS14210.
- ATP + CoA + fa4 → PPi + AMP + fa4coa in the cytosol. FACOAL150(anteiso) (EC 6.2.1.3), encoded by NIDE_RS14235 and NIDE_RS09835 and NIDE_RS05470 and NIDE_RS09885 and NIDE_RS20565 and NIDE_RS09895 and NIDE_RS12345 and NIDE_RS07995 and NIDE_RS14340 and NIDE_RS09880.
- 24 UDP-N-acetylglucosamine + Anteisopentadecanoyllipoteichoic acid (n=24), linked, unsubstituted ⇌ 24 UDP + Anteisopentadecanoyllipoteichoic acid (n=24), linked, N-acetyl-D-glucosamine in the cytosol. anteisopentadecanoyl-lipoteichoic acid synthesis (n=24), linked, N-acetylglucosamine substituted (EC 2.7.8.-), encoded by NIDE_RS15645 and NIDE_RS20650.
- ATP + H2CO3 + AIR → ADP + Phosphate + H+ + 5'-Phosphoribosyl-4-carboxy-5-aminoimidazole in the cytosol. NCAIR synthetase and NCAIR mutase, encoded by NIDE_RS18070 and NIDE_RS18065.
- O2 + FMNH2 + hexanesulfonate → H2O + FMN + H+ + Sulfite + hexanal in the cytosol. FMN-dependent monooxygenase (hexanesulfonate), encoded by NIDE_RS12350.
- 3 H2O + H2S + 3 Oxidizedferredoxin ⇌ 6 H+ + Sulfite + 3 Reducedferredoxin in the cytosol. sulphite reductase (EC 1.8.7.1), encoded by NIDE_RS01880.
- CO2 + Acetyl-CoA + H+ + Reducedferredoxin ⇌ CoA + Pyruvate + Oxidizedferredoxin in the cytosol. pyruvate ferredoxin oxidoreductase (EC 1.2.7.1), encoded by (NIDE_RS04445 and NIDE_RS21065) or (NIDE_RS06755 and NIDE_RS06775 and NIDE_RS03780 and NIDE_RS17655 and NIDE_RS04450) or (NIDE_RS17660 and NIDE_RS04455).
- TPP + ALCTT ⇌ Pyruvate + 2-Hydroxyethyl-ThPP in the cytosol. 2-Acetolactate pyruvate-lyase (carboxylating) (EC 2.2.1.6), encoded by NIDE_RS04590 and NIDE_RS10680.
- 2-Oxobutyrate + 2-Hydroxyethyl-ThPP ⇌ TPP + 2-Aceto-2-hydroxybutanoate in the cytosol. (S)-2-Aceto-2-hydroxybutanoate pyruvate-lyase (carboxylating) (EC 2.2.1.6), encoded by NIDE_RS04590 and NIDE_RS10680.
- NADH + H+ + 14-methyl-trans-pentadec-2-enoyl-ACP → NAD + 14-methyl-pentadecanoyl-ACP in the cytosol. 14-methyl-trans-pentadec-2-enoyl-ACP:NAD+ oxidoreductase (A-specific) (EC 1.3.1.0), encoded by NIDE_RS07375.
- H2O + AIR ⇌ 0.5 O2 + Phosphate + H+ + Glycolaldehyde + Toxopyrimidine in the cytosol. 4-amino-5-hydroxymethyl-2-methylpyrimidine synthetase, encoded by NIDE_RS04905.
- Acetyl-CoA + Carboxybiotin-carboxyl-carrier protein → Malonyl-CoA + Holo-[carboxylase] in the cytosol. Acetyl-CoA:carbon-dioxide ligase (ADP-forming) (EC 6.4.1.2), encoded by NIDE_RS11850 and NIDE_RS07265.
- NADH + H+ + 10-methyl-trans-undec-2-enoyl-ACP → NAD + 10-methyl-undecanoyl-ACP in the cytosol. 10-methyl-trans-undec-2-enoyl-ACP:NAD+ oxidoreductase (A-specific) (EC 1.3.1.0), encoded by NIDE_RS07375.
- Malonyl-acyl-carrierprotein- + 10-methyl-undecanoyl-ACP → CO2 + ACP + 12-methyl-3-oxo-tridecanoyl-ACP in the cytosol. 10-methyl-undecanoyl-ACP:malonyl-[acyl-carrier-protein] C-acyltransferase (decarboxylating) (EC 2.3.1.0), encoded by NIDE_RS03665 and NIDE_RS03925 and NIDE_RS02710 and NIDE_RS03645 and NIDE_RS12125.
- NADPH + H+ + 12-methyl-3-oxo-tridecanoyl-ACP ⇌ NADP + 12-methyl-3-hydroxy-tridecanoyl-ACP in the cytosol. 12-methyl-3-oxo-tridecanoyl-ACP:NADP+ oxidoreductase (EC 1.1.1.0), encoded by NIDE_RS08745 and NIDE_RS03655 and NIDE_RS00235 and NIDE_RS11335 and NIDE_RS14180 and NIDE_RS02065.
- NADH + H+ + 6-methyl-trans-hept-2-enoyl-ACP → NAD + 6-methyl-heptanoyl-ACP in the cytosol. 6-methyl-trans-hept-2-enoyl-ACP:NAD+ oxidoreductase (A-specific) (EC 1.3.1.0), encoded by NIDE_RS07375.
- Malonyl-acyl-carrierprotein- + 6-methyl-heptanoyl-ACP → CO2 + ACP + 8-methyl-3-oxo-nonanoyl-ACP in the cytosol. 6-methyl-heptanoyl-ACP:malonyl-[acyl-carrier-protein] C-acyltransferase (decarboxylating) (EC 2.3.1.0), encoded by NIDE_RS03665 and NIDE_RS03925 and NIDE_RS02710 and NIDE_RS03645 and NIDE_RS12125.
- NADPH + H+ + 8-methyl-3-oxo-nonanoyl-ACP ⇌ NADP + 8-methyl-3-hydroxy-nonanoyl-ACP in the cytosol. 8-methyl-3-oxo-nonanoyl-ACP:NADP+ oxidoreductase (EC 1.1.1.0), encoded by NIDE_RS08745 and NIDE_RS03655 and NIDE_RS00235 and NIDE_RS11335 and NIDE_RS14180 and NIDE_RS02065.
- H+ + dATP + GMP ⇌ GDP + dADP in the cytosol. guanylate kinase (GMP:dATP), encoded by NIDE_RS00810 and NIDE_RS11285.
- → RNA transcription in the cytosol. RNA transcription, encoded by NIDE_RS06200 and NIDE_RS14510 and NIDE_RS18850 and NIDE_RS14075 and NIDE_RS02055 and NIDE_RS01690 and NIDE_RS06040 and NIDE_RS06035 and NIDE_RS04550 and NIDE_RS03670.
- H2O + NAD + Aminoacetaldehyde → NADH + Glycine + 2 H+ in the cytosol. aldehyde dehydrogenase (aminoacetaldehyde, NAD), encoded by NIDE_RS18115.
- H2O + Ala-Leu → L-Alanine + L-Leucine in the cytosol. aminopeptidase (EC 3.4.13.18), encoded by NIDE_RS06175 or NIDE_RS01125 or NIDE_RS01170 or NIDE_RS01615 or NIDE_RS19715 or NIDE_RS19715.
- ATP + CoA + fa12 → PPi + AMP + fa12coa in the cytosol. FACOAL170(anteiso) (EC 6.2.1.3), encoded by NIDE_RS14235 and NIDE_RS09835 and NIDE_RS05470 and NIDE_RS09885 and NIDE_RS20565 and NIDE_RS09895 and NIDE_RS12345 and NIDE_RS07995 and NIDE_RS14340 and NIDE_RS09880.
- → Protein biosynthesis in the cytosol. Protein biosynthesis, encoded by NIDE_RS09385 and NIDE_RS06195 and NIDE_RS04965 and NIDE_RS06025 and NIDE_RS01815 and NIDE_RS06190 and NIDE_RS18825 and NIDE_RS13355 and NIDE_RS18320 and NIDE_RS03445 and NIDE_RS06125 and NIDE_RS12490 and NIDE_RS06145 and NIDE_RS12660 and NIDE_RS01835 and NIDE_RS06100 and NIDE_RS01830 and NIDE_RS06000 and NIDE_RS06115 and NIDE_RS20360 and NIDE_RS06065 and NIDE_RS13365 and NIDE_RS12275 and NIDE_RS06185 and NIDE_RS13340 and NIDE_RS05085 and NIDE_RS06070 and NIDE_RS18995 and NIDE_RS06150 and NIDE_RS07500 and NIDE_RS12640 and NIDE_RS20050 and NIDE_RS07495 and NIDE_RS06155 and NIDE_RS06050 and NIDE_RS06045 and NIDE_RS20750 and NIDE_RS18720 and NIDE_RS14070 and NIDE_RS06160 and NIDE_RS06120 and NIDE_RS01855 and NIDE_RS06205 and NIDE_RS12645 and NIDE_RS03620 and NIDE_RS06610 and NIDE_RS07835 and NIDE_RS03630 and NIDE_RS00780 and NIDE_RS01840 and NIDE_RS15030 and NIDE_RS15405 and NIDE_RS06140 and NIDE_RS10025 and NIDE_RS06085 and NIDE_RS13395 and NIDE_RS19325 and NIDE_RS06105 and NIDE_RS06080 and NIDE_RS06090 and NIDE_RS06095 and NIDE_RS19310 and NIDE_RS01845 and NIDE_RS07955 and NIDE_RS05080 and NIDE_RS06030 and NIDE_RS14085 and NIDE_RS06130 and NIDE_RS06135 and NIDE_RS04480.
- O2 + FMNH2 + butanesulfonate → H2O + FMN + H+ + Sulfite + Butanal in the cytosol. FMNH2-dependent monooxygenase (butanesulfonate) (EC 1.14.14.5), encoded by NIDE_RS12350.
- NADH + H+ + (2E)-Decenoyl-CoA → NAD + Decanoyl-CoA in the cytosol. acyl-CoA dehydrogenase (decanoyl-CoA), encoded by NIDE_RS14345.
- ALCTT ⇌ 2-Oxo-3-hydroxyisovalerate in the cytosol. 2-Acetolactate methylmutase (EC 5.4.99.3), encoded by NIDE_RS04595.
- hexadecanoyl-acp + Malonyl-acyl-carrierprotein- → CO2 + ACP + 3-Oxooctodecanoyl-ACP in the cytosol. 3-Oxooctodecanoyl-ACP:malonyl-[acyl-carrier-protein] C-acyltransferase (decarboxylating) (EC 2.3.1.0), encoded by NIDE_RS03665 and NIDE_RS03925 and NIDE_RS02710 and NIDE_RS03645 and NIDE_RS12125.
- NADPH + H+ + 3-Oxooctodecanoyl-ACP ⇌ NADP + 3-Hydroxyoctodecanoyl-ACP in the cytosol. 3-Hydroxyoctodecanoyl-ACP:NADP+ oxidoreductase (EC 1.1.1.0), encoded by NIDE_RS08745 and NIDE_RS11335 and NIDE_RS00235 and NIDE_RS03655 and NIDE_RS14180 and NIDE_RS02065.
- 24 UDP-N-acetylglucosamine + Isopentadecanoyllipoteichoic acid (n=24), linked, unsubstituted ⇌ 24 UDP + Isopentadecanoyllipoteichoic acid (n=24), linked, N-acetyl-D-glucosamine in the cytosol. isopentadecanoyl-lipoteichoic acid synthesis (n=24), linked, N-acetylglucosamine substituted (EC 2.7.8.-), encoded by NIDE_RS15645 and NIDE_RS20650.
- H2O + 5-Hydroxyisourate → CO2 + H+ + (R)-Allantoin in the cytosol. rxn04132, no gene assigned.
- 24 UDP-N-acetylglucosamine + Isoheptadecanoyllipoteichoic acid (n=24), linked, unsubstituted ⇌ 24 UDP + Isoheptadecanoyllipoteichoic acid (n=24), linked, N-acetyl-D-glucosamine in the cytosol. isoheptadecanoyl-lipoteichoic acid synthesis (n=24), linked, N-acetylglucosamine substituted (EC 2.7.8.-), encoded by NIDE_RS15645 and NIDE_RS20650.
- ATP + CoA + fa1 → PPi + AMP + fa1coa in the cytosol. FACOAL140(ISO) (EC 6.2.1.3), encoded by NIDE_RS14235 and NIDE_RS09835 and NIDE_RS05470 and NIDE_RS09885 and NIDE_RS20565 and NIDE_RS09895 and NIDE_RS12345 and NIDE_RS07995 and NIDE_RS14340 and NIDE_RS09880.
- H2O + alpha-Methyl-D-glucoside ⇌ D-Glucose + Methanol in the cytosol. beta-glucosidase (methyl-alpha-D-glucoside) (EC 3.2.1.21), encoded by NIDE_RS12790.
- H2O + beta-Methylglucoside ⇌ D-Glucose + Methanol in the cytosol. beta-glucosidase (EC 3.2.1.21), encoded by NIDE_RS12790.
- NADH + H+ + 4-methyl-trans-pent-2-enoyl-ACP → NAD + 4-methyl-pentanoyl-ACP in the cytosol. 4-methyl-trans-pent-2-enoyl-ACP:NAD+ oxidoreductase (A-specific) (EC 1.3.1.0), encoded by NIDE_RS07375.
- Malonyl-acyl-carrierprotein- + 4-methyl-pentanoyl-ACP → CO2 + ACP + 6-methyl-3-oxo-heptanoyl-ACP in the cytosol. 4-methyl-pentanoyl-ACP:malonyl-[acyl-carrier-protein] C-acyltransferase (decarboxylating) (EC 2.3.1.0), encoded by NIDE_RS03665 and NIDE_RS03925 and NIDE_RS02710 and NIDE_RS03645 and NIDE_RS12125.
- NADPH + H+ + 6-methyl-3-oxo-heptanoyl-ACP ⇌ NADP + 6-methyl-3-hydroxy-heptanoyl-ACP in the cytosol. 6-methyl-3-oxo-heptanoyl-ACP:NADP+ oxidoreductase (EC 1.1.1.0), encoded by NIDE_RS11335 and NIDE_RS03655 and NIDE_RS08745 and NIDE_RS00235 and NIDE_RS14180 and NIDE_RS02065.
- NADH + H+ + 12-methyl-trans-tridec-2-enoyl-ACP → NAD + 12-methyl-tridecanoyl-ACP in the cytosol. 12-methyl-trans-tridec-2-enoyl-ACP:NAD+ oxidoreductase (A-specific) (EC 1.3.1.0), encoded by NIDE_RS07375.
- Malonyl-acyl-carrierprotein- + 12-methyl-tridecanoyl-ACP → CO2 + ACP + 14-methyl-3-oxo-pentadecanoyl-ACP in the cytosol. 12-methyl-tridecanoyl-ACP:malonyl-[acyl-carrier-protein] C-acyltransferase (decarboxylating) (EC 2.3.1.0), encoded by NIDE_RS03665 and NIDE_RS03925 and NIDE_RS02710 and NIDE_RS03645 and NIDE_RS12125.
- NADPH + H+ + 14-methyl-3-oxo-pentadecanoyl-ACP ⇌ NADP + 14-methyl-3-hydroxy-pentadecanoyl-ACP in the cytosol. 14-methyl-3-oxo-pentadecanoyl-ACP:NADP+ oxidoreductase (EC 1.1.1.0), encoded by NIDE_RS08745 and NIDE_RS11335 and NIDE_RS00235 and NIDE_RS03655 and NIDE_RS14180 and NIDE_RS02065.
- H2O + Glycerone-phosphate → Phosphate + Glycerone in the cytosol. Glycerone phosphate phosphohydrolase (alkaline optimum) (EC 3.1.3.1, 3.1.3.2), encoded by NIDE_RS15805.
- H+ + Glycerol-3-phosphate + Palmitoyl-CoA → CoA + 1-hexadecanoyl-sn-glycerol 3-phosphate in the cytosol. glycerol-3-phosphate: acyl-coa acyltransferase (16:0) (EC 2.3.1.15), encoded by NIDE_RS11745 and NIDE_RS03640.
- Palmitoyl-CoA + 1-hexadecanoyl-sn-glycerol 3-phosphate → CoA + 1,2-dihexadecanoyl-sn-glycerol 3-phosphate in the cytosol. palmitoyl-1-acylglycerol-3-phosphate O-acyltransferase (EC 2.3.1.51), encoded by NIDE_RS01965.
- 4a-Hydroxytetrahydrobiopterin ⇌ H2O + Dihydrobiopterin in the cytosol. 4a-hydroxytetrahydrobiopterin hydro-lyase (EC 4.2.1.96), encoded by NIDE_RS00730.
- ATP + CoA + fa11 → PPi + AMP + fa11coa in the cytosol. FACOAL170(ISO) (EC 6.2.1.3), encoded by NIDE_RS14235 and NIDE_RS09835 and NIDE_RS05470 and NIDE_RS09885 and NIDE_RS20565 and NIDE_RS09895 and NIDE_RS12345 and NIDE_RS07995 and NIDE_RS14340 and NIDE_RS09880.
- D-glucose-6-phosphate ⇌ D-fructose-6-phosphate in the cytosol. D-glucose-6-phosphate aldose-ketose-isomerase (EC 5.3.1.9), encoded by NIDE_RS01635.
- 24 UDP-N-acetylglucosamine + Stearoyllipoteichoic acid (n=24), linked, unsubstituted ⇌ 24 UDP + Stearoyllipoteichoic acid (n=24), linked, N-acetyl-D-glucosamine in the cytosol. stearoyl-lipoteichoic acid synthesis (n=24), linked, N-acetylglucosamine substituted (EC 2.7.8.-), encoded by NIDE_RS15645 and NIDE_RS20650.
- ATP + CoA + fa3 → PPi + AMP + fa3coa in the cytosol. FACOAL150(ISO) (EC 6.2.1.3), encoded by NIDE_RS14235 and NIDE_RS09835 and NIDE_RS05470 and NIDE_RS09885 and NIDE_RS20565 and NIDE_RS09895 and NIDE_RS12345 and NIDE_RS07995 and NIDE_RS14340 and NIDE_RS09880.
- NAD + Dihydrolipoamide ⇌ NADH + H+ + Lipoamide in the cytosol. Dihydrolipoamide:NAD+ oxidoreductase (EC 1.8.1.4), encoded by NIDE_RS19800 and NIDE_RS12500.
- 24 UDP-N-acetylglucosamine + Isohexadecanoyllipoteichoic acid (n=24), linked, unsubstituted ⇌ 24 UDP + Isohexadecanoyllipoteichoic acid (n=24), linked, N-acetyl-D-glucosamine in the cytosol. isohexadecanoyl-lipoteichoic acid synthesis (n=24), linked, N-acetylglucosamine substituted (EC 2.7.8.-), encoded by NIDE_RS15645 and NIDE_RS20650.
- NADH + H+ + 8-methyl-trans-non-2-enoyl-ACP → NAD + 8-methyl-nonanoyl-ACP in the cytosol. 8-methyl-trans-non-2-enoyl-ACP:NAD+ oxidoreductase (A-specific) (EC 1.3.1.0), encoded by NIDE_RS07375.
- Malonyl-acyl-carrierprotein- + 8-methyl-nonanoyl-ACP → CO2 + ACP + 10-methyl-3-oxo-undecanoyl-ACP in the cytosol. 8-methyl-nonanoyl-ACP:malonyl-[acyl-carrier-protein] C-acyltransferase (decarboxylating) (EC 2.3.1.0), encoded by NIDE_RS03665 and NIDE_RS03925 and NIDE_RS02710 and NIDE_RS03645 and NIDE_RS12125.
- NADPH + H+ + 10-methyl-3-oxo-undecanoyl-ACP ⇌ NADP + 10-methyl-3-hydroxy-undecanoyl-ACP in the cytosol. 10-methyl-3-oxo-undecanoyl-ACP:NADP+ oxidoreductase (EC 1.1.1.0), encoded by NIDE_RS08745 and NIDE_RS11335 and NIDE_RS00235 and NIDE_RS03655 and NIDE_RS14180 and NIDE_RS02065.
- Phosphate + Glycogen ⇌ Glucose-1-phosphate + glycogen(n-1) in the cytosol. 1,4-alpha-glucan-branching enzyme, encoded by NIDE_RS17780 and NIDE_RS05960.
- NADH + H+ + (2E)-Dodecenoyl-CoA → NAD + Lauroyl-CoA in the cytosol. acyl-CoA dehydrogenase (dodecanoyl-CoA), encoded by NIDE_RS14345.
- H2O + 5-Hydroxyisourate → CO2 + H+ + Allantoin in the cytosol. rxn04133, no gene assigned.
- H2O + NG,NG-Dimethyl-L-arginine → Citrulline + (CH3)2NH in the cytosol. Nomega,Nomega'-dimethyl-L-arginine dimethylamidohydrolase (EC 3.5.3.18), encoded by NIDE_RS02440.
- H2O + Acetamide → NH3 + Acetate in the cytosol. Acetamide amidohydrolase (EC 3.5.1.4), encoded by NIDE_RS14715.
- 24 UDP-N-acetylglucosamine + Myristoyllipoteichoic acid (n=24), linked, unsubstituted ⇌ 24 UDP + Myristoyllipoteichoic acid (n=24), linked, N-acetyl-D-glucosamine in the cytosol. myristoyl-lipoteichoic acid synthesis (n=24), linked, N-acetylglucosamine substituted (EC 2.7.8.-), encoded by NIDE_RS15645 and NIDE_RS20650.
- NADH + H+ + trans-Octodec-2-enoyl-ACP → NAD + Octodecanoyl-ACP in the cytosol. trans-Octodec-2-enoyl-ACP:NAD+ oxidoreductase (A-specific) (EC 1.3.1.0), encoded by NIDE_RS07375.
- O2 + 2 Isobutyryl-CoA → 2 H2O + 2 Methacrylyl-CoA in the cytosol. 2-Methylpropanoyl-CoA:oxygen 2,3-oxidoreductase (EC 1.3.99.2), encoded by NIDE_RS14210.
- 24 UDP-N-acetylglucosamine + Isotetradecanoyllipoteichoic acid (n=24), linked, unsubstituted ⇌ 24 UDP + Isotetradecanoyllipoteichoic acid (n=24), linked, N-acetyl-D-glucosamine in the cytosol. isotetradecanoyl-lipoteichoic acid synthesis (n=24), linked, N-acetylglucosamine substituted (EC 2.7.8.-), encoded by NIDE_RS15645 and NIDE_RS20650.
- 2 Phosphatidylglycerol dioctadecanoyl → Glycerol + Stearoylcardiolipin (B. subtilis) in the cytosol. stearoyl-cardiolipin synthase, no gene assigned.
- H2O + Adenosine 3-5-bisphosphate → Phosphate + AMP in the cytosol. Adenosine 3',5'-bisphosphate 3'-phosphohydrolase (EC 3.1.3.7), no gene assigned.
- NAD + 4-Hydroxy-benzylalcohol → NADH + H+ + p-Hydroxybenzaldehyde in the cytosol. 4-hydroxy-benzyl-alcohol dehydrogenase, no gene assigned.
- O2 + 2 2-Octaprenylphenol → 2 2-Octaprenyl-6-hydroxyphenol in the cytosol. 2-octaprenylphenol hydroxylase, no gene assigned.
- Isopentenyldiphosphate + all-trans-Heptaprenyl diphosphate → PPi + H+ + Farnesylfarnesylgeraniol in the cytosol. rxn12008 (EC 2.5.1.-), no gene assigned.
- 2-Oxoglutarate + H+ + Isochorismate → CO2 + Pyruvate + SHCHC in the cytosol. menaquinone biosynthesis protein-related (EC 2.5.1.64, 4.1.1.71, 4.1.3.-), no gene assigned.
- O2 + 2-Octaprenyl-6-methoxyphenol → H2O + 2-Octaprenyl-6-methoxy-1,4-benzoquinone in the cytosol. 2-octaprenyl-6-methoxyphenol hydroxylase, no gene assigned.
- H2O + trdox + Peptide-L-methionine ⇌ trdrd + Peptide-L-methionine (R)-S-oxide in the cytosol. peptide-methionine:thioredoxin-disulfide S-oxidoreductase (EC 1.8.4.12), encoded by NIDE_RS08650.
- H2O2 + trdrd → 2 H2O + trdox in the cytosol. hydrogen peroxide reductase (thioredoxin) (EC 1.11.1.-), encoded by NIDE_RS17675 and NIDE_RS10070 and NIDE_RS07290.
- S-Adenosyl-L-methionine + Putrescine → CO2 + 5-Methylthioadenosine + Spermidine in the cytosol. Spermidine synthase, no gene assigned.
- H+ + 5-Methylthioadenosine + L-Homoserine → H2O + S-Adenosyl-L-methionine in the cytosol. S-Adenosyl-L-methionine hydrolase (EC 3.3.1.2), no gene assigned.